One subsystem of 374_genome (pavan-kumar-s/community_modelling), a genome-scale metabolic model of an organism or community that the file does not name: 15 reactions and 4 genes.

- H2O + CELB → 2 beta-D-Glucose in the cytosol. cellobiose glucohydrolase (EC 3.2.1.21), encoded by NODE_1_291692_290310 or NODE_1_130414_129023 or NODE_1_125438_124032 or NODE_3_365041_363662.
- H2O + CELB → 2 D-Glucose in the cytosol. cellobiose glucohydrolase (EC 3.2.1.21), encoded by NODE_1_291692_290310 or NODE_1_130414_129023 or NODE_1_125438_124032 or NODE_3_365041_363662.
- H2O + alpha-Methyl-D-glucoside ⇌ D-Glucose + Methanol in the cytosol. beta-glucosidase (methyl-alpha-D-glucoside) (EC 3.2.1.21), encoded by NODE_1_291692_290310 or NODE_1_130414_129023 or NODE_1_125438_124032 or NODE_3_365041_363662.
- H2O + beta-Methylglucoside ⇌ D-Glucose + Methanol in the cytosol. beta-glucosidase (EC 3.2.1.21), encoded by NODE_1_291692_290310 or NODE_1_130414_129023 or NODE_1_125438_124032 or NODE_3_365041_363662.
- H2O + beta-D-Glucosyl-2-coumarinate → D-Glucose + 2-Coumarinate in the cytosol. beta-D-Glucosyl-2-coumarinate glucohydrolase (EC 3.2.1.21), encoded by NODE_1_291692_290310 or NODE_1_130414_129023 or NODE_1_125438_124032 or NODE_3_365041_363662.
- H2O + D-Glucoside → D-Glucose + ROH in the cytosol. D-Glucoside glucohydrolase (EC 3.2.1.21), encoded by NODE_1_291692_290310 or NODE_1_130414_129023 or NODE_1_125438_124032 or NODE_3_365041_363662.
- H2O + Cyanoglycoside → D-Glucose + Cyanohydrin in the cytosol. Cyanoglycoside glucohydrolase (EC 3.2.1.21), encoded by NODE_1_291692_290310 or NODE_1_130414_129023 or NODE_1_125438_124032 or NODE_3_365041_363662.
- H2O + beta-Cellobiose → 2 beta-D-Glucose in the cytosol. cellobiose glucohydrolase (EC 3.2.1.21), encoded by NODE_1_291692_290310 or NODE_1_130414_129023 or NODE_1_125438_124032 or NODE_3_365041_363662.
- H2O + alpha-Cellobiose → 2 ALPHA-D-GLUCOSE in the cytosol. cellobiose glucohydrolase (EC 3.2.1.21), encoded by NODE_1_291692_290310 or NODE_1_130414_129023 or NODE_1_125438_124032 or NODE_3_365041_363662.
- H2O + Cyanoglycoside → beta-D-Glucose + Cyanohydrin in the cytosol. Cyanoglycoside glucohydrolase (EC 3.2.1.21), encoded by NODE_1_291692_290310 or NODE_1_130414_129023 or NODE_1_125438_124032 or NODE_3_365041_363662.
- H2O + Cyanoglycoside → Cyanohydrin + ALPHA-D-GLUCOSE in the cytosol. Cyanoglycoside glucohydrolase (EC 3.2.1.21), encoded by NODE_1_291692_290310 or NODE_1_130414_129023 or NODE_1_125438_124032 or NODE_3_365041_363662.
- H2O + beta-D-Glucosyl-2-coumarinate → beta-D-Glucose + 2-Coumarinate in the cytosol. beta-D-Glucosyl-2-coumarinate glucohydrolase (EC 3.2.1.21), encoded by NODE_1_291692_290310 or NODE_1_130414_129023 or NODE_1_125438_124032 or NODE_3_365041_363662.
- H2O + beta-D-Glucosyl-2-coumarinate → 2-Coumarinate + ALPHA-D-GLUCOSE in the cytosol. beta-D-Glucosyl-2-coumarinate glucohydrolase (EC 3.2.1.21), encoded by NODE_1_291692_290310 or NODE_1_130414_129023 or NODE_1_125438_124032 or NODE_3_365041_363662.
- H2O + Cellulose → beta-D-Glucose in the cytosol. 1,4-beta-D-Glucan glucohydrolase (EC 3.2.1.21), encoded by NODE_1_291692_290310 or NODE_1_130414_129023 or NODE_1_125438_124032 or NODE_3_365041_363662.
- 499 H2O + Cellulose-e0 → 500 D-Glucose in the extracellular space. Extracellular cellulose degradation (EC 3.2.1.21), encoded by NODE_1_291692_290310 or NODE_1_130414_129023 or NODE_1_125438_124032 or NODE_3_365041_363662.

Genes: NODE_1_291692_290310, NODE_1_130414_129023, NODE_1_125438_124032, NODE_3_365041_363662

Subsystem: firefly bioluminescence